The Consensus Genome-Scale Metabolic Model of Yeast (hongzhonglu/digital_cell_course): Biosynthesis of unsaturated fatty acids
Organism: Saccharomyces cerevisiae S288C
18 reactions and 5 genes.

- H+ + NADPH + trans-but-2-enoyl-ACP => NADP(+) + butanoyl-ACP in the mitochondrion. enoyl-ACP reductase (butanoyl-ACP) (EC 1.3.1.104), encoded by ETR1 [YBR026C]. PMID 11509667.
- H+ + NADPH + trans-hex-2-enoyl-ACP => NADP(+) + hexanoyl-ACP in the mitochondrion. enoyl-ACP reductase (hexanoyl-ACP) (EC 1.3.1.104), encoded by ETR1 [YBR026C]. PMID 11509667.
- H+ + NADPH + trans-oct-2-enoyl-ACP => NADP(+) + octanoyl-ACP in the mitochondrion. enoyl-ACP reductase (octanoyl-ACP) (EC 1.3.1.104), encoded by ETR1 [YBR026C]. PMID 11509667.
- malonyl-CoA + H+ + palmitoyl-CoA => CO2 + CoA + 3-oxooctadecanoyl-CoA in the endoplasmic reticulum membrane. elongase II (3-oxooctadecanoyl-CoA) (EC 2.3.1.199), encoded by ELO2 [YCR034W]. PMID 22345606.
- H+ + 3-oxooctadecanoyl-CoA + NADPH => NADP(+) + 3-hydroxyoctadecanoyl-CoA in the endoplasmic reticulum membrane. B-ketoacyl-CoA reductase (3-hydroxyoctadecanoyl-CoA) (EC 1.1.1.330), encoded by IFA38 [YBR159W]. PMID 22345606.
- malonyl-CoA + H+ + stearoyl-CoA => CO2 + CoA + 3-oxoicosanoyl-CoA in the endoplasmic reticulum membrane. elongase II or III (3-oxoicosanoyl-CoA) (EC 2.3.1.199), encoded by ELO2 [YCR034W] or ELO3 [YLR372W]. PMID 22345606.
- H+ + 3-oxoicosanoyl-CoA + NADPH => NADP(+) + 3-hydroxyicosanoyl-CoA in the endoplasmic reticulum membrane. B-ketoacyl-CoA reductase (3-hydroxyicosanoyl-CoA) (EC 1.1.1.330), encoded by IFA38 [YBR159W]. PMID 22345606.
- malonyl-CoA + H+ + icosanoyl-CoA => CO2 + CoA + 3-oxodocosanoyl-CoA in the endoplasmic reticulum membrane. elongase II or III (3-oxodocosanoyl-CoA) (EC 2.3.1.199), encoded by ELO2 [YCR034W] or ELO3 [YLR372W]. PMID 22345606.
- H+ + 3-oxodocosanoyl-CoA + NADPH => NADP(+) + 3-hydroxydocosanoyl-CoA in the endoplasmic reticulum membrane. B-ketoacyl-CoA reductase (3-hydroxydocosanoyl-CoA) (EC 1.1.1.330), encoded by IFA38 [YBR159W]. PMID 22345606.
- malonyl-CoA + H+ + docosanoyl-CoA => CO2 + CoA + 3-oxotetracosanoyl-CoA in the endoplasmic reticulum membrane. elongase II or III (3-oxotetracosanoyl-CoA) (EC 2.3.1.199), encoded by ELO2 [YCR034W] or ELO3 [YLR372W]. PMID 22345606.
- H+ + 3-oxotetracosanoyl-CoA + NADPH => NADP(+) + 3-hydroxytetracosanoyl-CoA in the endoplasmic reticulum membrane. B-ketoacyl-CoA reductase (3-hydroxytetracosanoyl-CoA) (EC 1.1.1.330), encoded by IFA38 [YBR159W]. PMID 22345606. MetaNetX ID curated (PR #220)
- malonyl-CoA + H+ + tetracosanoyl-CoA => CO2 + CoA + 3-oxohexacosanoyl-CoA in the endoplasmic reticulum membrane. elongase III (3-oxohexacosanoyl-CoA) (EC 2.3.1.199), encoded by ELO3 [YLR372W]. PMID 22345606.
- H+ + 3-oxohexacosanoyl-CoA + NADPH => NADP(+) + (S)-3-hydroxyhexacosanoyl-CoA in the endoplasmic reticulum membrane. B-ketoacyl-CoA reductase ((S)-3-hydroxyhexacosanoyl-CoA) (EC 1.1.1.330), encoded by IFA38 [YBR159W]. PMID 22345606.
- H+ + 3-oxotetradecanoyl-CoA + NADPH => NADP(+) + (S)-3-hydroxytetradecanoyl-CoA in the endoplasmic reticulum membrane. B-ketoacyl-CoA reductase ((S)-3-hydroxytetradecanoyl-CoA) (EC 1.1.1.330), encoded by IFA38 [YBR159W]. PMID 22345606.
- H+ + 3-oxopalmitoyl-CoA + NADPH => NADP(+) + (S)-3-hydroxypalmitoyl-CoA in the endoplasmic reticulum membrane. B-ketoacyl-CoA reductase ((S)-3-hydroxypalmitoyl-CoA) (EC 1.1.1.330), encoded by IFA38 [YBR159W]. PMID 22345606.
- H+ + palmitoyl-CoA + oxygen + NADH => 2 H2O + palmitoleoyl-CoA(4-) + NAD in the endoplasmic reticulum membrane. palmitoyl-CoA desaturase (n-C16:0CoA -> n-C16:1CoA), ER membrane (EC 1.14.19.1), encoded by OLE1 [YGL055W]. PMID 22345606.
- H+ + stearoyl-CoA + oxygen + NADH => 2 H2O + NAD + oleoyl-CoA in the endoplasmic reticulum membrane. stearoyl-CoA desaturase (n-C18:0CoA -> n-C18:1CoA), ER membrane (EC 1.14.19.1), encoded by OLE1 [YGL055W]. PMID 22345606.
- H2O + trans-2,cis-9-octadecadienoyl-CoA => CoA + H+ + (9Z,12Z)-octadecadienoate in the cytoplasm. palmitoyl-CoA hydrolase (EC 3.1.2.-, 3.1.2.2), no gene assigned. metabolites observed in metabolomics data (PR #156)